# Cardiolipin Biosynthesis CL(a-13:0/i-18:0/i-14:0/i-17:0) (SMP0047344, PW048250)

Organism: Homo sapiens
Category: Disease

## Description
Cardiolipin (CL) is an important component of the inner mitochondrial membrane where it constitutes about 20% of the total lipid composition. It is essential for the optimal function of numerous enzymes that are involved in mitochondrial energy metabolism. (Wikipedia) Cardiolipin biosynthesis occurs mainly in the mitochondria, but there also exists an alternative synthesis route for CDP-diacylglycerol that takes place in the endoplasmic reticulum. This second route may supplement this pathway. All membrane-localized enzymes are coloured dark green in the image. First, dihydroxyacetone phosphate (or glycerone phosphate) from glycolysis is used by the cytosolic enzyme glycerol-3-phosphate dehydrogenase [NAD(+)] to synthesize sn-glycerol 3-phosphate. Second, the mitochondrial outer membrane enzyme glycerol-3-phosphate acyltransferase esterifies an acyl-group to the sn-1 position of sn-glycerol 3-phosphate to form 1-acyl-sn-glycerol 3-phosphate (lysophosphatidic acid or LPA). Third, the enzyme 1-acyl-sn-glycerol-3-phosphate acyltransferase converts LPA into phosphatidic acid (PA or 1,2-diacyl-sn-glycerol 3-phosphate) by esterifying an acyl-group to the sn-2 position of the glycerol backbone. PA is then transferred to the inner mitochondrial membrane to continue cardiolipin synthesis. Fourth, magnesium-dependent phosphatidate cytidylyltransferase catalyzes the conversion of PA into CDP-diacylglycerol. Fifth, CDP-diacylglycerol--glycerol-3-phosphate 3-phosphatidyltransferase synthesizes phosphatidylglycerophosphate (PGP). Sixth, phosphatidylglycerophosphatase and protein-tyrosine phosphatase dephosphorylates PGP to form phosphatidylglycerol (PG). Last, cardiolipin synthase catalyzes the synthesis of cardiolipin by transferring a phosphatidyl group from a second CDP-diacylglycerol to PG. It requires a divalent metal cation cofactor. Newly synthesized cardiolipins undergo remodeling, a process carried out by the enzyme tafazzin. A mutated tafazzin gene disrupts this post-synthetic remodeling and causes Barth syndrome (BTHS), an X-linked human disease (PMID: 16973164). BTHS patients seem to lack acyl specificity and consequently, many potential cardiolipin species can exist (PMID: 16226238).

## Proteins
Phosphatidate cytidylyltransferase 2 (CDS2, O95674); Cardiolipin synthase (CRLS1, Q9UJA2); CDP-diacylglycerol--glycerol-3-phosphate 3-phosphatidyltransferase, mitochondrial (PGS1, Q32NB8); Glycerol-3-phosphate acyltransferase 1, mitochondrial (GPAM, Q9HCL2); Glycerol-3-phosphate dehydrogenase [NAD(+)], cytoplasmic (GPD1, P21695); Phosphatidylglycerophosphatase and protein-tyrosine phosphatase 1 (PTPMT1, Q8WUK0); 1-acyl-sn-glycerol-3-phosphate acyltransferase epsilon (AGPAT5, Q9NUQ2)

## Metabolites
Anteisotridecanoyl-CoA; CDP-DG(a-13:0/i-18:0); CDP-DG(i-14:0/i-17:0); CL(a-13:0/i-18:0/i-14:0/i-17:0); Coenzyme A; Cytidine monophosphate; Cytidine triphosphate; Dihydroxyacetone phosphate; Glycerol 3-phosphate; Hydrogen Ion; Isooctadecanoyl-CoA; LPA(a-13:0/0:0); NAD; NADH; PA(a-13:0/i-18:0); PG(a-13:0/i-18:0); PGP(a-13:0/i-18:0); Phosphate; Pyrophosphate; Water

## Steps
1. NADH + Dihydroxyacetone phosphate + Hydrogen Ion => NAD + Glycerol 3-phosphate; catalyst: Glycerol-3-phosphate dehydrogenase [NAD(+)], cytoplasmic (GPD1)
2. Anteisotridecanoyl-CoA + Glycerol 3-phosphate => Coenzyme A + LPA(a-13:0/0:0); catalyst: Glycerol-3-phosphate acyltransferase 1, mitochondrial (GPAM)
3. Isooctadecanoyl-CoA + LPA(a-13:0/0:0) => Coenzyme A + PA(a-13:0/i-18:0); catalyst: 1-acyl-sn-glycerol-3-phosphate acyltransferase epsilon (AGPAT5)
4. Cytidine triphosphate + PA(a-13:0/i-18:0) => CDP-DG(a-13:0/i-18:0) + Pyrophosphate; catalyst: Phosphatidate cytidylyltransferase 2 (CDS2); EC 2.7.7.41
5. CDP-DG(a-13:0/i-18:0) + Glycerol 3-phosphate => Cytidine monophosphate + PGP(a-13:0/i-18:0); catalyst: CDP-diacylglycerol--glycerol-3-phosphate 3-phosphatidyltransferase, mitochondrial (PGS1); EC 2.7.8.5
6. Water + PGP(a-13:0/i-18:0) => PG(a-13:0/i-18:0) + Phosphate; catalyst: Phosphatidylglycerophosphatase and protein-tyrosine phosphatase 1 (PTPMT1)
7. PG(a-13:0/i-18:0) + CDP-DG(i-14:0/i-17:0) => Cytidine monophosphate + CL(a-13:0/i-18:0/i-14:0/i-17:0); catalyst: Cardiolipin synthase (CRLS1)

## Linked pathways
Glycolysis via Dihydroxyacetone phosphate

## References
PMID 16678169, PMID 21173190, PMID 22409430, PMID 18238778, PMID 16460752, PMID 24549054, PMID 7772607, PMID 14702039, PMID 17974005